One subsystem of Path2Models BMID000000140386, a genome-scale metabolic model of Deinococcus deserti (strain VCD115 / DSM 17065 / LMG 22923): 26 reactions and 36 genes.
The model assigns no subsystems; reactions are grouped by the KEGG pathway of their KEGG reaction, so a group may be only a fragment of its pathway. Arrows are two-way because the pipeline did not curate directions.

1. (S)-3-Hydroxybutanoyl-CoA hydro-lyase, EC 4.2.1.-, 4.2.1.116, 4.2.1.17, 4.2.1.55
   H2O + crotonoyl-CoA(4-) <-> (S)-3-hydroxybutanoyl-CoA(4-)  (intracellular)
   Genes: Deide_20250 or Deide_07160 or MetaCyc_GHOM_215_MONOMER or MetaCyc_GHOM_483_MONOMER or MetaCyc_GHOM_517_MONOMER or MetaCyc_GHOM_820_MONOMER or MetaCyc_GHOM_2290_MONOMER

2. (S)-3-Hydroxybutanoyl-CoA:NAD+ oxidoreductase, EC 1.1.1.157, 1.1.1.211, 1.1.1.35
   H(+) + NADH(2-) + acetoacetyl-CoA(4-) <-> (S)-3-hydroxybutanoyl-CoA(4-) + NAD(+)  (intracellular)
   Genes: Deide_09650 or Deide_17260 or Deide_01590

3. 2-oxoadipate dehydrogenase complex, EC 1.2.1.52, 1.2.4.2, 1.8.1.4, 2.3.1.61
   CoA + 2-oxoadipate(2-) + NAD(+) <-> NADH(2-) + CO(2) + glutaryl-CoA(5-)  (intracellular)
   Genes: Deide_21430

4. Glutaryl-CoA:(acceptor) 2,3-oxidoreductase (decarboxylating), EC 1.3.8.6, 1.3.99.7
   CO(2) + crotonoyl-CoA(4-) + a reduced electron-transfer flavoprotein <-> Electron-transferring flavoprotein + glutaryl-CoA(5-)  (intracellular)
   Genes: Deide_2p01400

5. Indole-3-acetaldehyde:NAD+ oxidoreductase, EC 1.2.1.3
   H2O + indole-3-acetaldehyde + NAD(+) <-> 2 H(+) + NADH(2-) + indole-3-acetate  (intracellular)
   Genes: Deide_21140 or Deide_2p00500 or MetaCyc_GHOM_3280_MONOMER or MetaCyc_GHOM_2403_MONOMER

6. Indole-3-acetamide amidohydrolase, EC 3.5.1.4
   H2O + indole-3-acetamide <-> NH4(+) + indole-3-acetate  (intracellular)
   Genes: Deide_11160 or Deide_1p01540 or MetaCyc_GHOM_2752_MONOMER or MetaCyc_GHOM_1097_MONOMER or MetaCyc_GHOM_1265_MONOMER or MetaCyc_GHOM_2181_MONOMER

7. 3-Indoleacetonitrile aminohydrolase, EC 3.5.5.1
   H(+) + indole-3-acetonitrile + 2 H2O <-> H(+) + NH4(+) + indole-3-acetate  (intracellular)
   Genes: MetaCyc_GHOM_3429_MONOMER or MetaCyc_GHOM_392_MONOMER

8. 5-Hydroxykynurenamine:oxygen oxidoreductase(deaminating)(flavin-containing), EC 1.4.3.4
   H2O + 5-hydroxykynurenamine + dioxygen <-> NH4(+) + H2O + hydrogen peroxide + quinoline-4,6-diol  (intracellular)
   Genes: Deide_2p01780

9. 3-Hydroxykynurenamine:oxygen oxidoreductase(deaminating)(flavin-containing), EC 1.4.3.4
   dioxygen + 3-Hydroxykynurenamine <-> NH4(+) + hydrogen peroxide + quinoline-4,8-diol  (intracellular)
   Genes: Deide_2p01780

10. 5-Hydroxytryptamine:oxygen oxidoreductase(deaminating)(flavin-containing), EC 1.4.3.21, 1.4.3.22, 1.4.3.4
   H(+) + H2O + serotonin + dioxygen <-> H(+) + (5-hydroxyindol-3-yl)acetaldehyde + NH4(+) + hydrogen peroxide  (intracellular)
   Genes: Deide_2p01780 or MetaCyc_GHOM_1129_MONOMER

11. 5-Hydroxyindoleacetaldehyde:NAD+ oxidoreductase, EC 1.2.1.3
   2 H(+) + NADH(2-) + (5-hydroxyindol-3-yl)acetate <-> (5-hydroxyindol-3-yl)acetaldehyde + H2O + NAD(+)  (intracellular)
   Genes: Deide_21140 or Deide_2p00500 or MetaCyc_GHOM_3280_MONOMER or MetaCyc_GHOM_2403_MONOMER

12. 5-hydroxyindoleacetaldehyde:oxygen oxidoreductase, EC 1.2.3.1
   H(+) + (5-hydroxyindol-3-yl)acetate + hydrogen peroxide <-> (5-hydroxyindol-3-yl)acetaldehyde + H2O + dioxygen  (intracellular)
   Genes: Deide_21140 or Deide_2p00500

13. R02670, EC 1.11.1.21, 1.11.1.6
   2 H(+) + 2 hydrogen peroxide + 2 superoxide + Cinnavalininate <-> 2 3-hydroxyanthranilate + 4 dioxygen  (intracellular)
   Genes: Deide_2p00330

14. 3-Hydroxy-L-kynurenine hydrolase, EC 3.7.1.3
   H2O + 3-hydroxy-L-kynurenine zwitterion <-> H(+) + L-alanine zwitterion + 3-hydroxyanthranilate  (intracellular)
   Genes: Deide_2p01450 or MetaCyc_GHOM_3432_MONOMER

15. 3-Hydroxyanthranilate:oxygen 3,4-oxidoreductase (decyclizing), EC 1.13.11.6
   H(+) + cis,cis-2-amino-3-(3-oxoprop-1-enyl)but-2-enedioate <-> 3-hydroxyanthranilate + dioxygen  (intracellular)

16. substrate,reduced-flaboprotein:oxygen oxidoreductase (RH-hydroxylating or -epoxidizing), EC 1.14.14.1
   H2O + an oxidized flavoprotein + 6-hydroxymelatonin <-> melatonin + a reduced flavoprotein + dioxygen  (intracellular)
   Genes: Deide_08170

17. L-tryptophan:oxygen 2,3-oxidoreductase (decyclizing), EC 1.13.11.11, 1.13.11.52
   dioxygen + L-tryptophan zwitterion <-> N-formyl-L-kynurenine zwitterion  (intracellular)
   Genes: Deide_2p01440

18. N-Formyl-L-kynurenine amidohydrolase, EC 3.5.1.9
   H(+) + L-kynurenine zwitterion + formate <-> N-formyl-L-kynurenine zwitterion + H2O  (intracellular)
   Genes: Deide_15520

19. Formylkynurenine hydrolase, EC 3.7.1.3
   H(+) + N-formylanthranilate + L-alanine zwitterion <-> N-formyl-L-kynurenine zwitterion + H2O  (intracellular)
   Genes: Deide_2p01450

20. Tryptamine:oxygen oxidoreductase(deaminating), EC 1.4.3.21, 1.4.3.22, 1.4.3.4
   H(+) + H2O + dioxygen + tryptaminium <-> H(+) + NH4(+) + hydrogen peroxide + indole-3-acetaldehyde  (intracellular)
   Genes: Deide_2p01780 or MetaCyc_GHOM_1129_MONOMER

21. L-Kynurenine,NADPH:oxygen oxidoreductase (3-hydroxylating), EC 1.14.13.9
   H2O + NADP(+) + 3-hydroxy-L-kynurenine zwitterion <-> H(+) + L-kynurenine zwitterion + dioxygen + NADPH  (intracellular)

22. L-Kynurenine hydrolase, EC 3.7.1.3
   H2O + L-kynurenine zwitterion <-> H(+) + anthranilate + L-alanine zwitterion  (intracellular)
   Genes: Deide_2p01450 or MetaCyc_GHOM_3432_MONOMER

23. N-Formylanthranilate amidohydrolase, EC 3.5.1.9
   H2O + N-formylanthranilate <-> H(+) + anthranilate + formate  (intracellular)
   Genes: Deide_15520

24. Aryl-formylamine amidohydrolase, EC 3.5.1.9
   H2O + 5-hydroxy-N-formylkynurenine <-> H(+) + 5-hydroxy-L-kynurenine + formate  (intracellular)
   Genes: Deide_15520

25. Acetyl-CoA:acetyl-CoA C-acetyltransferase, EC 2.3.1.16, 2.3.1.9
   CoA + acetoacetyl-CoA(4-) <-> 2 acetyl-CoA(4-)  (intracellular)
   Genes: Deide_01560 or Deide_03560 or Deide_09670 or Deide_16670

26. R04293
   H2O + quinolinate(2-) <-> cis,cis-2-amino-3-(3-oxoprop-1-enyl)but-2-enedioate  (intracellular)

Genes: Deide_09650, Deide_17260, Deide_01590, Deide_20250, Deide_07160, MetaCyc_GHOM_215_MONOMER, MetaCyc_GHOM_483_MONOMER, MetaCyc_GHOM_517_MONOMER, MetaCyc_GHOM_820_MONOMER, MetaCyc_GHOM_2290_MONOMER, Deide_01560, Deide_03560, Deide_09670, Deide_16670, Deide_2p01400, Deide_2p00330, Deide_08170, Deide_2p01780, Deide_15520, Deide_21430, Deide_2p01450, MetaCyc_GHOM_3432_MONOMER, Deide_2p01440, MetaCyc_GHOM_1129_MONOMER, Deide_21140, Deide_2p00500, MetaCyc_GHOM_3280_MONOMER, MetaCyc_GHOM_2403_MONOMER, Deide_11160, Deide_1p01540, MetaCyc_GHOM_2752_MONOMER, MetaCyc_GHOM_1097_MONOMER, MetaCyc_GHOM_1265_MONOMER, MetaCyc_GHOM_2181_MONOMER, MetaCyc_GHOM_3429_MONOMER, MetaCyc_GHOM_392_MONOMER

Subsystem: Tryptophan metabolism